pyrimidine deoxyribonucleotides de novo biosynthesis I in an organism or community that the file does not name
Subsystem of DP (cumbof/muODE), a genome-scale metabolic model of an organism or community that the file does not name. It holds 18 reactions and 6 genes.

1. ATP phosphohydrolase (protein-secreting) (rxn00062_c0), EC 7.1.2.2
   H2O + ATP → Phosphate + H+ + ADP  (cytosol)
   Genes: DS996359_1_252 or DS996361_1_68

2. ATP:2'-deoxy-5-hydroxymethylcytidine-5'-diphosphate phosphotransferase (rxn00107_c0), EC 2.7.4.6
   ATP + 2'-Deoxy-5-hydroxymethylcytidine-5'-diphosphate ⇌ ADP + 2'-Deoxy-5-hydroxymethylcytidine-5'-triphosphate  (cytosol)
   Genes: DS996355_1_166

3. ATP:5-hydroxymethyldeoxycytidylate phosphotransferase (rxn00108_c0), EC 2.7.4.12, 2.7.4.13, 2.7.4.9
   ADP + 2'-Deoxy-5-hydroxymethylcytidine-5'-diphosphate ⇌ H+ + ATP + 5-Hydroxymethyldeoxycytidylate  (cytosol)
   Genes: DS996359_1_82

4. ATP:UDP phosphotransferase (rxn00117_c0), EC 2.7.4.6
   ATP + UDP ⇌ ADP + UTP  (cytosol)
   Genes: DS996355_1_166

5. ATP:GDP phosphotransferase (rxn00237_c0), EC 2.7.4.6
   ATP + GDP ⇌ ADP + GTP  (cytosol)
   Genes: DS996355_1_166

6. ATP:nucleoside-diphosphate phosphotransferase (rxn00238_c0), EC 2.7.4.6
   ATP + NDP ⇌ ADP + NTP  (cytosol)
   Genes: DS996355_1_166

7. ATP:CDP phosphotransferase (rxn00409_c0), EC 2.7.4.6
   ATP + CDP ⇌ ADP + CTP  (cytosol)
   Genes: DS996355_1_166

8. ATP:IDP phosphotransferase (rxn00515_c0), EC 2.7.4.6
   ATP + IDP ⇌ ADP + ITP  (cytosol)
   Genes: DS996355_1_166

9. ATP:dADP phosphotransferase (rxn00839_c0), EC 2.7.4.6
   ATP + dADP ⇌ ADP + dATP  (cytosol)
   Genes: DS996355_1_166

10. ATP:(d)GMP phosphotransferase (rxn01509_c0), EC 2.7.4.12, 2.7.4.13, 2.7.4.9
   H+ + ATP + dGMP ⇌ ADP + dGDP  (cytosol)
   Genes: DS996351_1_174 or DS996359_1_82

11. ATP:dGDP phosphotransferase (rxn01353_c0), EC 2.7.4.6
   ATP + dGDP ⇌ ADP + dGTP  (cytosol)
   Genes: DS996355_1_166

12. ATP:dTMP phosphotransferase (rxn01513_c0), EC 2.7.4.12, 2.7.4.13, 2.7.4.9
   H+ + ATP + dTMP ⇌ ADP + dTDP  (cytosol)
   Genes: DS996359_1_82

13. ATP:dTDP phosphotransferase (rxn01512_c0), EC 2.7.4.6
   ATP + dTDP ⇌ ADP + TTP  (cytosol)
   Genes: DS996355_1_166

14. ATP:dUMP phosphotransferase (rxn01517_c0), EC 2.7.4.12, 2.7.4.13, 2.7.4.9
   H+ + ATP + dUMP ⇌ ADP + dUDP  (cytosol)
   Genes: DS996359_1_82

15. ATP:dUDP phosphotransferase (rxn01678_c0), EC 2.7.4.6
   ATP + dUDP ⇌ ADP + dUTP  (cytosol)
   Genes: DS996355_1_166

16. ATP:dCDP phosphotransferase (rxn01673_c0), EC 2.7.4.6
   ATP + dCDP ⇌ ADP + dCTP  (cytosol)
   Genes: DS996355_1_166

17. ATP:dIDP phosphotransferase (rxn02517_c0), EC 2.7.4.6
   ATP + dIDP ⇌ ADP + dITP  (cytosol)
   Genes: DS996355_1_166

18. ATP:deoxynucleoside-phosphate phosphotransferase (rxn06630_c0), EC 2.7.4.12, 2.7.4.13, 2.7.4.9
   ATP + Deoxynucleoside phosphate ⇌ ADP + Deoxynucleoside diphosphate  (cytosol)
   Genes: DS996359_1_82 or DS996361_1_62